Carbon metabolism - Cyanobium sp. NIES-981
KEGG pathway cyi01200
Organism: Cyanobium sp. NIES-981 (Prokaryotes > Bacteria > Cyanobacteriota > Cyanobium)
The steps and any description are KEGG's general ones. This genome's genes are matched to them by orthology.
Class: Pathway map

Carbon metabolism is the most basic aspect of life. This map presents an overall view of central carbon metabolism, where the number of carbons is shown for each compound denoted by a circle, excluding a cofactor (CoA, CoM, THF, or THMPT) that is replaced by an asterisk. The map contains carbon utilization pathways of glycolysis (map00010), pentose phosphate pathway (map00030), and citrate cycle (map00020), and six known carbon fixation pathways (map00710 and map00720) as well as some pathways of methane metabolism (map00680). The six carbon fixation pathways are: (1) reductive pentose phosphate cycle (Calvin cycle) in plants and cyanobacteria that perform oxygenic photosynthesis, (2) reductive citrate cycle in photosynthetic green sulfur bacteria and some chemolithoautotrophs, (3) 3-hydroxypropionate bi-cycle in photosynthetic green nonsulfur bacteria, two variants of 4-hydroxybutyrate pathways in Crenarchaeota called (4) hydroxypropionate-hydroxybutyrate cycle and (5) dicarboxylate-hydroxybutyrate cycle, and (6) reductive acetyl-CoA pathway in methanogenic bacteria.

## Reductive pentose phosphate cycle (Calvin cycle) (module M00165, complete in this genome)
(1) CO2 + D-Ribulose 1,5-bisphosphate => 3-Phospho-D-glycerate. D-Ribulose 1,5-bisphosphate + CO2 + H2O <=> 2 3-Phospho-D-glycerate (R00024, EC 4.1.1.39). Catalysed by ribulose-bisphosphate carboxylase large chain: cbbL (CBM981_0866); ribulose-bisphosphate carboxylase small chain: cbbS (CBM981_0867).
(2) 3-Phospho-D-glycerate <=> 3-Phospho-D-glyceroyl phosphate. ATP + 3-Phospho-D-glycerate <=> ADP + 3-Phospho-D-glyceroyl phosphate (R01512, EC 2.7.2.3). Catalysed by phosphoglycerate kinase: pgk (CBM981_2205).
(3) 3-Phospho-D-glyceroyl phosphate <=> D-Glyceraldehyde 3-phosphate. D-Glyceraldehyde 3-phosphate + Orthophosphate + NAD+ <=> 3-Phospho-D-glyceroyl phosphate + NADH + H+ (R01061, EC 1.2.1.12, 1.2.1.59). Catalysed by glyceraldehyde 3-phosphate dehydrogenase (phosphorylating): gapA (CBM981_0673); glyceraldehyde-3-phosphate dehydrogenase (NAD(P)+) (phosphorylating): gap (CBM981_2391). Alternatively: D-Glyceraldehyde 3-phosphate + Orthophosphate + NADP+ <=> 3-Phospho-D-glyceroyl phosphate + NADPH + H+ (R01063, EC 1.2.1.59). Catalysed by glyceraldehyde-3-phosphate dehydrogenase (NAD(P)+) (phosphorylating): gap.
(4) D-Glyceraldehyde 3-phosphate <=> Glycerone phosphate (R01015, EC 5.3.1.1). Catalysed by triosephosphate isomerase (TIM): tpiA (CBM981_1094).
(5) D-Glyceraldehyde 3-phosphate + Glycerone phosphate <=> D-Fructose 1,6-bisphosphate. D-Fructose 1,6-bisphosphate <=> Glycerone phosphate + D-Glyceraldehyde 3-phosphate (R01068, EC 4.1.2.13). Catalysed by fructose-bisphosphate aldolase, class I: CBM981_0413; fructose-bisphosphate aldolase, class II: fbaA (CBM981_0251).
(6) D-Fructose 1,6-bisphosphate => D-Fructose 6-phosphate. D-Fructose 1,6-bisphosphate + H2O <=> D-Fructose 6-phosphate + Orthophosphate (R00762, EC 3.1.3.11). Catalysed by fructose-1,6-bisphosphatase II / sedoheptulose-1,7-bisphosphatase: CBM981_0612.
(7) D-Fructose 6-phosphate + D-Glyceraldehyde 3-phosphate <=> D-Erythrose 4-phosphate + D-Xylulose 5-phosphate (R01067, EC 2.2.1.1). Catalysed by transketolase: tktA (CBM981_2273).
(8) D-Erythrose 4-phosphate + Glycerone phosphate => Sedoheptulose 1,7-bisphosphate. Sedoheptulose 1,7-bisphosphate <=> Glycerone phosphate + D-Erythrose 4-phosphate (R01829, EC 4.1.2.13). Catalysed by fructose-bisphosphate aldolase, class I: CBM981_0413; fructose-bisphosphate aldolase, class II: fbaA.
(9) From the product of step 7: D-Erythrose 4-phosphate + D-Fructose 6-phosphate <=> Sedoheptulose 7-phosphate + D-Glyceraldehyde 3-phosphate. Sedoheptulose 7-phosphate + D-Glyceraldehyde 3-phosphate <=> D-Erythrose 4-phosphate + D-Fructose 6-phosphate (R08575, EC 2.2.1.2). Catalysed by transaldolase: talB (CBM981_0824).
(10) From the product of step 8: Sedoheptulose 1,7-bisphosphate => Sedoheptulose 7-phosphate. Sedoheptulose 1,7-bisphosphate + H2O <=> Sedoheptulose 7-phosphate + Orthophosphate (R01845, EC 3.1.3.11, 3.1.3.37). Catalysed by fructose-1,6-bisphosphatase II / sedoheptulose-1,7-bisphosphatase: CBM981_0612.
(11) Sedoheptulose 7-phosphate + D-Glyceraldehyde 3-phosphate <=> D-Ribose 5-phosphate + D-Xylulose 5-phosphate (R01641, EC 2.2.1.1). Catalysed by transketolase: tktA.
(12) D-Ribose 5-phosphate <=> D-Ribulose 5-phosphate (R01056, EC 5.3.1.6). Catalysed by ribose 5-phosphate isomerase A: rpiA (CBM981_2930).
(13) From the product of step 11: D-Xylulose 5-phosphate <=> D-Ribulose 5-phosphate. D-Ribulose 5-phosphate <=> D-Xylulose 5-phosphate (R01529, EC 5.1.3.1). Catalysed by ribulose-phosphate 3-epimerase: rpe (CBM981_0613).
(14) D-Ribulose 5-phosphate => D-Ribulose 1,5-bisphosphate. ATP + D-Ribulose 5-phosphate <=> ADP + D-Ribulose 1,5-bisphosphate (R01523, EC 2.7.1.19). Catalysed by phosphoribulokinase: prkB (CBM981_0259).

## Pentose phosphate pathway (Pentose phosphate cycle) (module M00004, complete in this genome)
(1) beta-D-Glucose 6-phosphate => D-Glucono-1,5-lactone 6-phosphate. beta-D-Glucose 6-phosphate + NADP+ <=> D-Glucono-1,5-lactone 6-phosphate + NADPH + H+ (R02736, EC 1.1.1.363, 1.1.1.49). Catalysed by glucose-6-phosphate 1-dehydrogenase: zwf (CBM981_1214). Alternatively: beta-D-Glucose 6-phosphate + NAD+ <=> D-Glucono-1,5-lactone 6-phosphate + NADH + H+ (R10907, EC 1.1.1.363). Catalysed by glucose-6-phosphate 1-dehydrogenase: zwf.
(2) D-Glucono-1,5-lactone 6-phosphate => 6-Phospho-D-gluconate. D-Glucono-1,5-lactone 6-phosphate + H2O <=> 6-Phospho-D-gluconate (R02035, EC 3.1.1.31). Catalysed by 6-phosphogluconolactonase: pgl (CBM981_0608).
(3) 6-Phospho-D-gluconate => D-Ribulose 5-phosphate. 6-Phospho-D-gluconate + NADP+ <=> D-Ribulose 5-phosphate + CO2 + NADPH + H+ (R01528, EC 1.1.1.44). Catalysed by 6-phosphogluconate dehydrogenase: gnd (CBM981_0609). Alternatively: 6-Phospho-D-gluconate + NAD+ <=> D-Ribulose 5-phosphate + CO2 + NADH + H+ (R10221, EC 1.1.1.343). Catalysed by 6-phosphogluconate dehydrogenase: gnd.
(4) D-Ribulose 5-phosphate <=> D-Xylulose 5-phosphate. Reaction R01529 (rpe), as in step 13 of module M00165.
(5) From the product of step 3: D-Ribulose 5-phosphate <=> D-Ribose 5-phosphate. Reaction R01056 (rpiA), as in step 12 of module M00165.
(6) D-Ribose 5-phosphate + D-Xylulose 5-phosphate <=> Sedoheptulose 7-phosphate + D-Glyceraldehyde 3-phosphate. Reaction R01641 (tktA), as in step 11 of module M00165.
(7) Sedoheptulose 7-phosphate + D-Glyceraldehyde 3-phosphate <=> D-Erythrose 4-phosphate + D-Fructose 6-phosphate. Reaction R08575 (talB), as in step 9 of module M00165.
(8) D-Erythrose 4-phosphate + D-Xylulose 5-phosphate <=> D-Fructose 6-phosphate + D-Glyceraldehyde 3-phosphate. Reaction R01067 (tktA), as in step 7 of module M00165.
(9) D-Fructose 6-phosphate <=> alpha-D-Glucose 6-phosphate. alpha-D-Glucose 6-phosphate <=> D-Fructose 6-phosphate (R13199, EC 5.3.1.9). Catalysed by glucose-6-phosphate isomerase: pgi (CBM981_0501).
(10) alpha-D-Glucose 6-phosphate <=> beta-D-Glucose 6-phosphate (R02739, EC 5.3.1.9). Catalysed by glucose-6-phosphate isomerase: pgi.

## Glycolysis, core module involving three-carbon compounds (module M00002, complete in this genome)
(1) Glycerone phosphate <=> D-Glyceraldehyde 3-phosphate. Reaction R01015 (tpiA), as in step 4 of module M00165.
(2) D-Glyceraldehyde 3-phosphate <=> 3-Phospho-D-glyceroyl phosphate. Reaction R01061 (gapA, gap), as in step 3 of module M00165. Alternatively: Reaction R01063 (gap), as in step 3 of module M00165.
(3) 3-Phospho-D-glyceroyl phosphate <=> 3-Phospho-D-glycerate. Reaction R01512 (pgk), as in step 2 of module M00165.
(4) 3-Phospho-D-glycerate <=> 2-Phospho-D-glycerate. 2-Phospho-D-glycerate <=> 3-Phospho-D-glycerate (R01518, EC 5.4.2.12). Catalysed by 2,3-bisphosphoglycerate-independent phosphoglycerate mutase: gpmI (CBM981_2815).
(5) 2-Phospho-D-glycerate <=> Phosphoenolpyruvate. 2-Phospho-D-glycerate <=> Phosphoenolpyruvate + H2O (R00658, EC 4.2.1.11). Catalysed by enolase 1/2/3: eno (CBM981_2075).
(6) Phosphoenolpyruvate => Pyruvate. ATP + Pyruvate <=> ADP + Phosphoenolpyruvate (R00200, EC 2.7.1.40). Catalysed by pyruvate kinase: pyk (CBM981_0457).

## Glycine cleavage system (module M00621, complete in this genome)
(1) Glycine + Lipoylprotein <=> [Protein]-S8-aminomethyldihydrolipoyllysine + CO2 (R03425, EC 1.4.4.2). Catalysed by glycine cleavage system P protein (glycine dehydrogenase): gcvP (CBM981_2122).
(2) [Protein]-S8-aminomethyldihydrolipoyllysine + Tetrahydrofolate <=> Dihydrolipoylprotein + 5,10-Methylenetetrahydrofolate + Ammonia (R04125, EC 2.1.2.10). Catalysed by glycine cleavage system T protein (aminomethyltransferase): gcvT (CBM981_2509).
(3) Dihydrolipoylprotein => Lipoylprotein. Dihydrolipoylprotein + NAD+ <=> Lipoylprotein + NADH + H+ (R03815, EC 1.8.1.4). Catalysed by dihydrolipoyl dehydrogenase: lpdA (CBM981_1341).
(4) From the substrate of step 2: Glycine + Tetrahydrofolate => Ammonia + 5,10-Methylenetetrahydrofolate. Glycine + Tetrahydrofolate + NAD+ <=> 5,10-Methylenetetrahydrofolate + Ammonia + CO2 + NADH + H+ (R01221, EC 1.4.1.27). Catalysed by glycine cleavage system P protein (glycine dehydrogenase): gcvP; dihydrolipoyl dehydrogenase: lpdA; glycine cleavage system T protein (aminomethyltransferase): gcvT; glycine cleavage system H protein: gcvH (CBM981_2123).

## Citrate cycle, first carbon oxidation, oxaloacetate => 2-oxoglutarate (module M00010, complete in this genome)
(1) Oxaloacetate + Acetyl-CoA <=> Citrate. Citrate + CoA <=> Acetyl-CoA + H2O + Oxaloacetate (R00351, EC 2.3.3.5). Catalysed by 2-methylcitrate synthase: gltA (CBM981_3173).
(2) Citrate => Isocitrate. Citrate <=> cis-Aconitate + H2O (R01325, EC 4.2.1.3). Catalysed by aconitate hydratase 2 / 2-methylisocitrate dehydratase: acnB (CBM981_2451). Then: Isocitrate <=> cis-Aconitate + H2O (R01900, EC 4.2.1.3). Catalysed by aconitate hydratase 2 / 2-methylisocitrate dehydratase: acnB. Alternatively: Citrate <=> Isocitrate (R01324, EC 4.2.1.3). Catalysed by aconitate hydratase 2 / 2-methylisocitrate dehydratase: acnB.
(3) Isocitrate => 2-Oxoglutarate. Isocitrate + NADP+ <=> Oxalosuccinate + NADPH + H+ (R01899, EC 1.1.1.42). Catalysed by isocitrate dehydrogenase: icd (CBM981_2234). Then: Oxalosuccinate <=> 2-Oxoglutarate + CO2 (R00268, EC 1.1.1.42). Catalysed by isocitrate dehydrogenase: icd. Alternatively: Isocitrate + NADP+ <=> 2-Oxoglutarate + CO2 + NADPH + H+ (R00267, EC 1.1.1.42). Catalysed by isocitrate dehydrogenase: icd.

## Pyruvate oxidation, pyruvate => acetyl-CoA (module M00307, complete in this genome)
(1) Pyruvate + Thiamin diphosphate => 2-(alpha-Hydroxyethyl)thiamine diphosphate. Pyruvate + Thiamin diphosphate <=> 2-(alpha-Hydroxyethyl)thiamine diphosphate + CO2 (R00014, EC 1.2.4.1). Catalysed by pyruvate dehydrogenase E1 component subunit alpha: pdhA (CBM981_2687); pyruvate dehydrogenase E1 component subunit beta: CBM981_0663.
(2) 2-(alpha-Hydroxyethyl)thiamine diphosphate + Enzyme N6-(lipoyl)lysine <=> [Dihydrolipoyllysine-residue acetyltransferase] S-acetyldihydrolipoyllysine + Thiamin diphosphate (R03270, EC 1.2.4.1). Catalysed by pyruvate dehydrogenase E1 component subunit alpha: pdhA; pyruvate dehydrogenase E1 component subunit beta: CBM981_0663.
(3) [Dihydrolipoyllysine-residue acetyltransferase] S-acetyldihydrolipoyllysine => Acetyl-CoA + Enzyme N6-(dihydrolipoyl)lysine. Acetyl-CoA + Enzyme N6-(dihydrolipoyl)lysine <=> CoA + [Dihydrolipoyllysine-residue acetyltransferase] S-acetyldihydrolipoyllysine (R02569, EC 2.3.1.12). Catalysed by pyruvate dehydrogenase E2 component (dihydrolipoyllysine-residue acetyltransferase): CBM981_2756.
* Alternative to steps 1-3: Pyruvate => Acetyl-CoA. Pyruvate + CoA + NAD+ <=> Acetyl-CoA + CO2 + NADH + H+ (R00209, EC 1.2.1.104). Catalysed by pyruvate dehydrogenase E1 component subunit alpha: pdhA; pyruvate dehydrogenase E1 component subunit beta: CBM981_0663; dihydrolipoyl dehydrogenase: lpdA; pyruvate dehydrogenase E2 component (dihydrolipoyllysine-residue acetyltransferase): CBM981_2756. Alternatively: 2 Reduced ferredoxin + Acetyl-CoA + CO2 + 2 H+ <=> 2 Oxidized ferredoxin + Pyruvate + CoA (R01196, EC 1.2.7.1). Catalysed by pyruvate-ferredoxin/flavodoxin oxidoreductase: ydbK (CBM981_1674). Alternatively: Pyruvate + CoA + Oxidized flavodoxin <=> Acetyl-CoA + CO2 + Reduced flavodoxin (R10866, EC 1.2.8.1). Catalysed by pyruvate-ferredoxin/flavodoxin oxidoreductase: ydbK.
(4) Enzyme N6-(dihydrolipoyl)lysine => Enzyme N6-(lipoyl)lysine. Enzyme N6-(dihydrolipoyl)lysine + NAD+ <=> Enzyme N6-(lipoyl)lysine + NADH + H+ (R07618, EC 1.8.1.4). Catalysed by dihydrolipoyl dehydrogenase: lpdA.

## Cysteine biosynthesis, serine => cysteine (module M00021, complete in this genome)
(1) L-Serine => O-Acetyl-L-serine. L-Serine + Acetyl-CoA <=> O-Acetyl-L-serine + CoA (R00586, EC 2.3.1.30). Catalysed by serine O-acetyltransferase: cysE (CBM981_2315).
(2) O-Acetyl-L-serine + Hydrogen sulfide => L-Cysteine. O-Acetyl-L-serine + Hydrogen sulfide <=> L-Cysteine + Acetate (R00897, EC 2.5.1.47). Catalysed by cysteine synthase: cysK (CBM981_0192), CBM981_2286.

## Photorespiration (module M00532, partly present)
(1) D-Ribulose 1,5-bisphosphate => 2-Phosphoglycolate + 3-Phospho-D-glycerate. D-Ribulose 1,5-bisphosphate + Oxygen <=> 3-Phospho-D-glycerate + 2-Phosphoglycolate (R03140, EC 4.1.1.39). Catalysed by ribulose-bisphosphate carboxylase large chain: cbbL; ribulose-bisphosphate carboxylase small chain: cbbS.
(2) 2-Phosphoglycolate => Glycolate. Reaction R01334. No gene is listed for this step.
(3) Glycolate + Oxygen => Glyoxylate + Hydrogen peroxide. Reaction R00475. No gene is listed for this step.
(4) Hydrogen peroxide => Oxygen. Reaction R00009. No gene is listed for this step.
(5) From the product of step 3: Glyoxylate + L-Glutamate => 2-Oxoglutarate + Glycine. Glycine + 2-Oxoglutarate <=> Glyoxylate + L-Glutamate (R00372, EC 2.6.1.44). Catalysed by alanine-glyoxylate transaminase / serine-glyoxylate transaminase / serine-pyruvate transaminase: CBM981_0647.
* Alternative to step 5: Glyoxylate => Glycine. L-Alanine + Glyoxylate <=> Pyruvate + Glycine (R00369, EC 2.6.1.44). Catalysed by alanine-glyoxylate transaminase / serine-glyoxylate transaminase / serine-pyruvate transaminase: CBM981_0647.
(6) Glycine => L-Serine. 5,10-Methylenetetrahydrofolate + Glycine + H2O <=> Tetrahydrofolate + L-Serine (R00945, EC 2.1.2.1). Catalysed by glycine hydroxymethyltransferase: glyA (CBM981_1986).
(7) L-Serine + Glyoxylate <=> Hydroxypyruvate + Glycine (R00588, EC 2.6.1.45). Catalysed by alanine-glyoxylate transaminase / serine-glyoxylate transaminase / serine-pyruvate transaminase: CBM981_0647.
(8) Hydroxypyruvate => D-Glycerate. D-Glycerate + NAD+ <=> Hydroxypyruvate + NADH + H+ (R01388, EC 1.1.1.29). Catalysed by glycerate dehydrogenase: hprA (CBM981_0075).
(9) D-Glycerate => 3-Phospho-D-glycerate. ATP + D-Glycerate <=> ADP + 3-Phospho-D-glycerate (R01514, EC 2.7.1.31). Catalysed by D-glycerate 3-kinase: CBM981_0244.
(10) From the product of step 7: Glycine => Ammonia. Reaction R01221 (gcvP, lpdA, gcvT, gcvH), as in step 4 of module M00621.

## Citrate cycle (TCA cycle, Krebs cycle) (module M00009, partly present)
(1) Acetyl-CoA + Oxaloacetate <=> Citrate. Reaction R00351 (gltA), as in step 1 of module M00010.
(2) Citrate => Isocitrate. Reaction R01325 (acnB), as in step 2 of module M00010. Then: Reaction R01900 (acnB), as in step 2 of module M00010. Alternatively: Reaction R01324 (acnB), as in step 2 of module M00010.
(3) Isocitrate => 2-Oxoglutarate. Reaction R01899 (icd), as in step 3 of module M00010. Then: Reaction R00268 (icd), as in step 3 of module M00010. Alternatively: Reaction R00267 (icd), as in step 3 of module M00010.
(4) 2-Oxoglutarate + Enzyme N6-(lipoyl)lysine => [Dihydrolipoyllysine-residue succinyltransferase] S-succinyldihydrolipoyllysine. Reaction R00621 then R03316 or R01700. No gene is listed for this step.
(5) [Dihydrolipoyllysine-residue succinyltransferase] S-succinyldihydrolipoyllysine => Succinyl-CoA + Enzyme N6-(dihydrolipoyl)lysine. Reaction R02570. No gene is listed for this step.
(6) Enzyme N6-(dihydrolipoyl)lysine => Enzyme N6-(lipoyl)lysine. Reaction R07618 (lpdA), as in step 4 of module M00307.
(7) Succinyl-CoA <=> Succinate. Reaction R00405 or R00432 or R00727 or R10343. No gene is listed for this step.
(8) Succinate <=> Fumarate. Quinone + Succinate <=> Hydroquinone + Fumarate (R02164, EC 1.3.5.1). Catalysed by succinate dehydrogenase flavoprotein subunit: sdhA (CBM981_0677); succinate dehydrogenase iron-sulfur subunit: CBM981_0676; succinate dehydrogenase cytochrome b subunit: CBM981_0678.
(9) Fumarate <=> (S)-Malate. (S)-Malate <=> Fumarate + H2O (R01082, EC 4.2.1.2). Catalysed by fumarate hydratase, class II: fumC (CBM981_0320).
(10) (S)-Malate => Oxaloacetate. (S)-Malate + Quinone <=> Oxaloacetate + Hydroquinone (R00361, EC 1.1.5.4). Catalysed by malate dehydrogenase (quinone): mqo (CBM981_1279).

## Further reactions
* Acetyl-CoA => Malonyl-CoA. ATP + Acetyl-CoA + HCO3- <=> ADP + Orthophosphate + Malonyl-CoA (R00742, EC 6.4.1.2). Catalysed by acetyl-CoA carboxylase, biotin carboxylase subunit: accC (CBM981_2980); acetyl-CoA carboxylase carboxyl transferase subunit alpha: accA (CBM981_0851); acetyl-CoA carboxylase carboxyl transferase subunit beta: accD (CBM981_0255); acetyl-CoA carboxylase biotin carboxyl carrier protein: accB (CBM981_2387).
* Pyruvate => Phosphoenolpyruvate. ATP + Pyruvate + H2O <=> AMP + Phosphoenolpyruvate + Orthophosphate (R00199, EC 2.7.9.2). Catalysed by pyruvate, water dikinase: pps (CBM981_0838).
* Phosphoenolpyruvate => Oxaloacetate. Orthophosphate + Oxaloacetate <=> H2O + Phosphoenolpyruvate + CO2 (R00345, EC 4.1.1.31). Catalysed by phosphoenolpyruvate carboxylase: ppc (CBM981_1832).
* alpha-D-Glucose => alpha-D-Glucose 6-phosphate. ATP + alpha-D-Glucose <=> ADP + alpha-D-Glucose 6-phosphate (R01786, EC 2.7.1.2). Catalysed by glucokinase: glk (CBM981_0747); glucokinase: CBM981_0758.
* (S)-Malate <=> Pyruvate. (S)-Malate + NAD+ <=> Pyruvate + CO2 + NADH + H+ (R00214, EC 1.1.1.38). Catalysed by malate dehydrogenase (oxaloacetate-decarboxylating): sfcA (CBM981_0512).
* Acetate <=> Acetyl phosphate. ATP + Acetate <=> ADP + Acetyl phosphate (R00315, EC 2.7.2.1). Catalysed by acetate kinase: ackA (CBM981_1057).
* Acetate => Acetyl-CoA. ATP + Acetate + CoA <=> AMP + Diphosphate + Acetyl-CoA (R00235, EC 6.2.1.1). Catalysed by acetyl-CoA synthetase: acs (CBM981_0712).
* 10-Formyltetrahydrofolate => 5,10-Methenyltetrahydrofolate. 5,10-Methenyltetrahydrofolate + H2O <=> 10-Formyltetrahydrofolate + H+ (R01655, EC 3.5.4.9). Catalysed by methylenetetrahydrofolate dehydrogenase (NADP+) / methenyltetrahydrofolate cyclohydrolase: folD (CBM981_1224).
* 5,10-Methenyltetrahydrofolate => 5,10-Methylenetetrahydrofolate. 5,10-Methylenetetrahydrofolate + NADP+ <=> 5,10-Methenyltetrahydrofolate + NADPH (R01220, EC 1.5.1.5). Catalysed by methylenetetrahydrofolate dehydrogenase (NADP+) / methenyltetrahydrofolate cyclohydrolase: folD.
* 5,10-Methylenetetrahydrofolate => 5-Methyltetrahydrofolate. 5-Methyltetrahydrofolate + NAD+ <=> 5,10-Methylenetetrahydrofolate + NADH + H+ (R07168, EC 1.5.1.54). Catalysed by methylenetetrahydrofolate reductase (NADH): CBM981_3164.
* 2-Dehydro-3-deoxy-6-phospho-D-gluconate <=> D-Glyceraldehyde 3-phosphate + Pyruvate (R05605, EC 4.1.2.14). Catalysed by 2-dehydro-3-deoxyphosphogluconate aldolase / (4S)-4-hydroxy-2-oxoglutarate aldolase: CBM981_1923.
* 3-Phospho-D-glycerate => 3-Phosphonooxypyruvate. 3-Phospho-D-glycerate + NAD+ <=> 3-Phosphonooxypyruvate + NADH + H+ (R01513, EC 1.1.1.95). Catalysed by D-3-phosphoglycerate dehydrogenase / 2-oxoglutarate reductase: serA (CBM981_2801).
* D-Ribose 5-phosphate <=> 5-Phospho-alpha-D-ribose 1-diphosphate. ATP + D-Ribose 5-phosphate <=> AMP + 5-Phospho-alpha-D-ribose 1-diphosphate (R01049, EC 2.7.6.1). Catalysed by ribose-phosphate pyrophosphokinase: prsA (CBM981_1205).
* (Z)-But-2-ene-1,2,3-tricarboxylate <=> (2S,3R)-3-Hydroxybutane-1,2,3-tricarboxylate. (2S,3R)-3-Hydroxybutane-1,2,3-tricarboxylate <=> (Z)-But-2-ene-1,2,3-tricarboxylate + H2O (R04425, EC 4.2.1.99). Catalysed by aconitate hydratase 2 / 2-methylisocitrate dehydratase: acnB.
* 2-Oxoglutarate => Succinyl-CoA. 2-Oxoglutarate + CoA + NAD+ <=> Succinyl-CoA + CO2 + NADH + H+ (R08549, EC 1.2.1.105). Catalysed by dihydrolipoyl dehydrogenase: lpdA.
* alpha-D-Glucose 6-phosphate <=> beta-D-Fructose 6-phosphate (R02740, EC 5.3.1.9). Catalysed by glucose-6-phosphate isomerase: pgi.
* L-Serine => Ammonia + Pyruvate. L-Serine <=> Pyruvate + Ammonia (R00220, EC 4.3.1.19). Catalysed by threonine dehydratase: ilvA (CBM981_0462).
* Formaldehyde => Formate. S-Formylglutathione + H2O <=> Formate + Glutathione (R00527, EC 3.1.2.12). Catalysed by S-formylglutathione hydrolase: frmC (CBM981_2132).
* Formaldehyde => Formate. S-(Hydroxymethyl)glutathione + NAD+ <=> S-Formylglutathione + NADH + H+ (R06983, EC 1.1.1.284). Catalysed by S-(hydroxymethyl)glutathione dehydrogenase / alcohol dehydrogenase: frmA (CBM981_2131).
* D-Glucono-1,5-lactone => D-Gluconic acid. D-Glucono-1,5-lactone + H2O <=> D-Gluconic acid (R01519, EC 3.1.1.17). Catalysed by gluconolactonase: CBM981_1651.

## Modules complete in this genome
* Cysteine biosynthesis, serine => cysteine (M00021)
* Citrate cycle, first carbon oxidation, oxaloacetate => 2-oxoglutarate (M00010)
* Glycolysis, core module involving three-carbon compounds (M00002)
* Pentose phosphate pathway (Pentose phosphate cycle) (M00004)
* PRPP biosynthesis, ribose-5P => PRPP (M00005)
* Pentose phosphate pathway, oxidative phase, glucose-6P => ribulose-5P (M00006)
* Pentose phosphate pathway, non-oxidative phase, fructose-6P => ribose-5P (M00007)
* Glycine cleavage system (M00621)
* Pyruvate oxidation, pyruvate => acetyl-CoA (M00307)
* Reductive pentose phosphate cycle (Calvin cycle) (M00165)
